Purine metabolism in Yarrowia lipolytica CLIB122
Subsystem of Model Exported from COBRA Toolbox (Ampholyt/ppa-yli-comparison), a genome-scale metabolic model of Yarrowia lipolytica CLIB122. It holds 74 reactions and 44 genes.

1. 2'-Deoxyadenosine 5'-diphosphate:oxidized-thioredoxin 2'-oxidoreductase (R0493), EC 1.17.4.1
   ADP + Thioredoxin => H2O + Thioredoxin disulfide + dADP  (cytoplasm)
   Genes: YALI0B03630g and YALI0D03333g and YALI0F31735g

2. ATP:dAMP phosphotransferase (R0512), EC 2.7.4.3
   ATP + dAMP <=> ADP + dADP  (cytoplasm)
   Genes: YALI0B00704g or YALI0F26521g

3. ATP:dADP phosphotransferase (R0516), EC 2.7.4.6
   ATP + dADP <=> ADP + dATP  (cytoplasm)
   Genes: YALI0F09229g

4. dATP:pyruvate 2-O-phosphotransferase (R1557), EC 2.7.7.53
   Pyruvate + dATP <=> Phosphoenolpyruvate + dADP  (cytoplasm)
   Genes: YALI0F30349g

5. dGTP:pyruvate 2-O-phosphotransferase (R1553), EC 3.6.1.19
   Pyruvate + dGTP <=> Phosphoenolpyruvate + dGDP  (cytoplasm)
   Genes: YALI0B22924g

6. GTP:pyruvate 2-O-phosphotransferase (R1554), EC 2.7.1.40
   Pyruvate + GTP <=> Phosphoenolpyruvate + GDP  (cytoplasm)
   Genes: YALI0F09185g

7. ATP:dGDP phosphotransferase (R0517), EC 2.7.4.6
   ATP + dGDP <=> ADP + dGTP  (cytoplasm)
   Genes: YALI0F09229g

8. 2'-Deoxyguanosine 5'-triphosphate diphosphohydrolase (R1551), EC 3.6.1.19
   H2O + dGTP => Diphosphate + dGMP  (cytoplasm)
   Genes: YALI0B22924g

9. ATP:dGMP phosphotransferase (R0520), EC 2.7.4.8
   ATP + dGMP <=> ADP + dGDP  (cytoplasm)
   Genes: YALI0C16434g

10. 2'-Deoxyguanosine 5'-monophosphate phosphohydrolase (R0529), EC 3.1.3.5
   H2O + dGMP => Orthophosphate + Deoxyguanosine  (cytoplasm)
   Genes: YALI0A08217g or YALI0C19866g

11. Deoxyguanosine:orthophosphate ribosyltransferase (R0501), EC 2.4.2.1
   Orthophosphate + Deoxyguanosine <=> Guanine + 2-Deoxy-D-ribose 1-phosphate  (cytoplasm)
   Genes: YALI0F30129g

12. guanosine:phosphate alpha-D-ribosyltransferase (R0502), EC 2.4.2.1
   Orthophosphate + Guanosine <=> alpha-D-Ribose 1-phosphate + Guanine  (cytoplasm)
   Genes: YALI0F30129g

13. GMP:diphosphate 5-phospho-alpha-D-ribosyltransferase (R0508), EC 2.4.2.7
   5-Phospho-alpha-D-ribose 1-diphosphate + Guanine => Diphosphate + GMP  (cytoplasm)
   Genes: YALI0D05797g

14. ATP:GMP phosphotransferase (R0519), EC 2.7.4.8
   ATP + GMP <=> ADP + GDP  (cytoplasm)
   Genes: YALI0C16434g

15. Guanosine 5'-monophosphate phosphohydrolase (R0528), EC 3.1.3.5
   H2O + GMP => Orthophosphate + Guanosine  (cytoplasm)
   Genes: YALI0A08217g or YALI0C19866g

16. Guanine aminohydrolase (R0538), EC 3.5.4.3
   H+ + H2O + Guanine => NH3 + Xanthine  (cytoplasm)
   Genes: YALI0E25740g

17. Xanthosine:orthophosphate ribosyltransferase (R0503), EC 2.4.2.1
   Orthophosphate + Xanthosine <=> alpha-D-Ribose 1-phosphate + Xanthine  (cytoplasm)
   Genes: YALI0F30129g

18. Xanthine:NAD+ oxidoreductase (R1558), EC 2.7.1.40
   NAD+ + H2O + Xanthine => NADH + H+ + Urate  (cytoplasm)
   Genes: YALI0F09185g

19. Urate:oxygen oxidoreductase (R0495), EC 1.7.3.3
   H2O + Oxygen + Urate => Hydrogen peroxide + 5-Hydroxyisourate  (cytoplasm)
   Genes: YALI0F09251g

20. 5-hydroxyisourate amidohydrolase (R0534), EC 3.5.2.17
   H2O + 5-Hydroxyisourate => 5-Hydroxy-2-oxo-4-ureido-2,5-dihydro-1H-imidazole-5-carboxylate  (cytoplasm)
   Genes: YALI0F22605g

21. 2-oxo-4-hydroxy-4-carboxy-5-ureidoimidazoline decarboxylase (R0901)
   5-Hydroxy-2-oxo-4-ureido-2,5-dihydro-1H-imidazole-5-carboxylate => CO2 + (S)(+)-Allantoin  (cytoplasm)

22. (S)(+)-Allantoin amidohydrolase (R0535), EC 3.5.2.5
   H2O + (S)(+)-Allantoin <=> H+ + Allantoate  (cytoplasm)
   Genes: YALI0F23243g

23. Allantoate amidinohydrolase (R0537), EC 3.5.3.4
   H2O + Allantoate <=> Urea + (-)-Ureidoglycolate  (cytoplasm)
   Genes: YALI0D18337g

24. (S)-ureidoglycolate amidohydrolase (decarboxylating) (R0536), EC 3.5.3.19
   2 H+ + H2O + (-)-Ureidoglycolate <=> 2 NH3 + Glyoxylate + CO2  (cytoplasm)
   Genes: YALI0F06710g

25. Adenosine:phosphate alpha-D-ribosyltransferase (R0499), EC 2.4.2.1
   Orthophosphate + Adenosine <=> Adenine + alpha-D-Ribose 1-phosphate  (cytoplasm)
   Genes: YALI0F30129g

26. Deoxyadenosine:orthophosphate ribosyltransferase (R0504), EC 2.4.2.1
   Orthophosphate + Deoxyadenosine <=> Adenine + 2-Deoxy-D-ribose 1-phosphate  (cytoplasm)
   Genes: YALI0F30129g

27. AMP:diphosphate phospho-D-ribosyltransferase (R0507), EC 2.4.2.7
   Adenine + 5-Phospho-alpha-D-ribose 1-diphosphate => Diphosphate + AMP  (cytoplasm)
   Genes: YALI0D05797g

28. Deoxyinosine:orthophosphate ribosyltransferase (R0505), EC 2.4.2.1
   Orthophosphate + Deoxyinosine <=> Hypoxanthine + 2-Deoxy-D-ribose 1-phosphate  (cytoplasm)
   Genes: YALI0F30129g

29. inosine:phosphate alpha-D-ribosyltransferase (R0500), EC 2.4.2.1
   Orthophosphate + Inosine <=> alpha-D-Ribose 1-phosphate + Hypoxanthine  (cytoplasm)
   Genes: YALI0F30129g

30. D-Ribose 1,5-phosphomutase (R0552), EC 5.4.2.2
   alpha-D-Ribose 1-phosphate <=> D-Ribose 5-phosphate  (cytoplasm)
   Genes: YALI0E02090g or YALI0E02244g

31. ATP:D-ribose-5-phosphate diphosphotransferase (R0521), EC 2.7.6.1
   ATP + D-Ribose 5-phosphate => H+ + AMP + 5-Phospho-alpha-D-ribose 1-diphosphate  (cytoplasm)
   Genes: YALI0B00836g or YALI0B13552g or YALI0E32351g or YALI0F25047g

32. 5-phosphoribosylamine:diphosphate phospho-alpha-D-ribosyltransferase (glutamate-amidating) (R0506), EC 2.4.2.14
   L-Glutamine + H2O + 5-Phospho-alpha-D-ribose 1-diphosphate => L-Glutamate + Diphosphate + 5-Phosphoribosylamine  (cytoplasm)
   Genes: YALI0B15304g

33. 5-Phospho-D-ribosylamine:glycine ligase (ADP-forming) (R0555), EC 6.3.4.13
   ATP + Glycine + 5-Phosphoribosylamine => H+ + ADP + Orthophosphate + 5-Phosphoribosylglycinamide  (cytoplasm)
   Genes: YALI0F21010g

34. 10-Formyltetrahydrofolate:5'-phosphoribosylglycinamide formyltransferase (R0496), EC 2.1.2.2
   10-Formyltetrahydrofolate + 5-Phosphoribosylglycinamide => H+ + Tetrahydrofolate + 5-Phosphoribosyl-N-formylglycinamide  (cytoplasm)
   Genes: YALI0D03069g

35. 10-Formyltetrahydrofolate:5'-phosphoribosyl-5-amino-4-imidazolecarboxamide formyltransferase (R0497), EC 2.1.2.3
   1-(5-Phosphoribosyl)-5-amino-4-imidazolecarboxamide + 10-Formyltetrahydrofolate <=> Tetrahydrofolate + 1-(5-Phosphoribosyl)-5-formamido-4-imidazolecarboxamide  (cytoplasm)
   Genes: YALI0D24409g

36. IMP 1,2-hydrolase (decyclizing) (R0498), EC 3.5.4.10
   H2O + IMP <=> 1-(5-Phosphoribosyl)-5-formamido-4-imidazolecarboxamide  (cytoplasm)
   Genes: YALI0D24409g

37. 5'-Phosphoribosylformylglycinamide:L-glutamine amido-ligase (ADP-forming) (R0557), EC 6.3.5.3
   L-Glutamine + H2O + ATP + 5-Phosphoribosyl-N-formylglycinamide => H+ + L-Glutamate + ADP + Orthophosphate + 2-(Formamido)-N1-(5-phosphoribosyl)acetamidine  (cytoplasm)
   Genes: YALI0F30019g

38. 2-(Formamido)-N1-(5-phosphoribosyl)acetamidine cyclo-ligase (ADP-forming) (R0554), EC 6.3.3.1
   ATP + 2-(Formamido)-N1-(5-phosphoribosyl)acetamidine => 2 H+ + ADP + Orthophosphate + Aminoimidazole ribotide  (cytoplasm)
   Genes: YALI0F21010g

39. 1-(5-phospho-D-ribosyl)-5-amino-4-imidazolecarboxylate carboxy-lyase (R0548), EC 4.1.1.21
   H+ + 1-(5-Phospho-D-ribosyl)-5-amino-4-imidazolecarboxylate <=> CO2 + Aminoimidazole ribotide  (cytoplasm)
   Genes: YALI0B23188g

40. 1-(5'-Phosphoribosyl)-5-amino-4-imidazolecarboxamide:pyrophosphate phosphoribosyltransferase (R0509), EC 2.4.2.7
   Diphosphate + 1-(5-Phosphoribosyl)-5-amino-4-imidazolecarboxamide <=> 5-Phospho-alpha-D-ribose 1-diphosphate + 5-Amino-4-imidazolecarboxyamide  (cytoplasm)
   Genes: YALI0D05797g

41. 2'-Deoxyguanosine 5'-diphosphate:oxidized-thioredoxin 2'-oxidoreductase (R0494), EC 1.17.4.1
   Thioredoxin + GDP => H2O + Thioredoxin disulfide + dGDP  (cytoplasm)
   Genes: YALI0B03630g and YALI0D03333g and YALI0F31735g

42. ATP:AMP phosphotransferase (R0511), EC 2.7.4.3
   ATP + AMP <=> 2 ADP  (cytoplasm)
   Genes: YALI0B00704g

43. ATP:GDP phosphotransferase (R0514), EC 2.7.4.6
   ATP + GDP <=> ADP + GTP  (cytoplasm)
   Genes: YALI0F09229g

44. ATP:dIDP phosphotransferase (R0518), EC 2.7.4.6
   ATP + dIDP <=> ADP + dITP  (cytoplasm)
   Genes: YALI0F09229g

45. 2'-Deoxyinosine-5'-triphosphate pyrophosphohydrolase (R0900), EC 3.6.1.19
   H2O + dITP => H+ + Diphosphate + 2-Deoxyinosine 5-phosphate  (cytoplasm)
   Genes: YALI0B22924g

46. Adenosine 5'-monophosphate phosphohydrolase (R0526), EC 3.1.3.5
   H2O + AMP => Orthophosphate + Adenosine  (cytoplasm)
   Genes: YALI0A08217g or YALI0C19866g

47. ATP:adenosine 5'-phosphotransferase (R0510), EC 2.7.1.20
   ATP + Adenosine => H+ + ADP + AMP  (cytoplasm)
   Genes: YALI0F23463g

48. 2'-Deoxyadenosine 5'-monophosphate phosphohydrolase (R0530), EC 3.1.3.5
   H2O + dAMP <=> Orthophosphate + Deoxyadenosine  (cytoplasm)
   Genes: YALI0A08217g or YALI0C19866g

49. Deoxyadenosine aminohydrolase (R0899)
   H+ + H2O + Deoxyadenosine <=> NH3 + Deoxyinosine  (cytoplasm)

50. AMP aminohydrolase (R0539), EC 3.5.4.6
   H+ + H2O + AMP => NH3 + IMP  (cytoplasm)
   Genes: YALI0E11495g

51. IMP:NAD+ oxidoreductase (R0492), EC 1.1.1.205
   NAD+ + H2O + IMP => NADH + H+ + Xanthosine 5-phosphate  (cytoplasm)
   Genes: YALI0D21530g

52. Xanthosine 5'-phosphate phosphohydrolase (R0531), EC 3.1.3.5
   H2O + Xanthosine 5-phosphate => Orthophosphate + Xanthosine  (cytoplasm)
   Genes: YALI0A08217g or YALI0C19866g

53. Xanthosine-5'-phosphate:L-glutamine amido-ligase (AMP-forming) (R0556), EC 6.3.5.2
   L-Glutamine + H2O + ATP + Xanthosine 5-phosphate => 2 H+ + L-Glutamate + Diphosphate + AMP + GMP  (cytoplasm)
   Genes: YALI0B16104g

54. Inosine 5'-monophosphate phosphohydrolase (R0527), EC 3.1.3.5
   H2O + IMP => Orthophosphate + Inosine  (cytoplasm)
   Genes: YALI0A08217g or YALI0C19866g

55. IMP:L-aspartate ligase (GDP-forming) (R0559), EC 6.3.4.4
   L-Aspartate + GTP + IMP => 2 H+ + Orthophosphate + GDP + N6-(1,2-Dicarboxyethyl)-AMP  (cytoplasm)
   Genes: YALI0E28963g

56. N6-(1,2-dicarboxyethyl)AMP AMP-lyase (fumarate-forming) (R0558), EC 4.3.2.2
   N6-(1,2-Dicarboxyethyl)-AMP <=> AMP + Fumarate  (cytoplasm)
   Genes: YALI0B17402g

57. 1-(5'-Phosphoribosyl)-5-amino-4-(N-succinocarboxamide)-imidazole AMP-lyase (R0549), EC 4.3.2.2
   1-(5-Phosphoribosyl)-5-amino-4-(N-succinocarboxamide)-imidazole <=> Fumarate + 1-(5-Phosphoribosyl)-5-amino-4-imidazolecarboxamide  (cytoplasm)
   Genes: YALI0B17402g

58. ADP phosphohydrolase (R0543), EC 3.6.1.5
   H2O + ADP => H+ + Orthophosphate + AMP  (cytoplasm)
   Genes: YALI0C19712g

59. GDP phosphohydrolase (R0544), EC 3.6.1.5
   H2O + GDP => H+ + Orthophosphate + GMP  (cytoplasm)
   Genes: YALI0C19712g

60. GTP phosphohydrolase (R0545), EC 3.6.1.5
   H2O + GTP => H+ + Orthophosphate + GDP  (cytoplasm)
   Genes: YALI0C19712g

61. ATP diphosphate-lyase (cyclizing; 3',5'-cyclic-AMP-forming) (R0550), EC 4.6.1.1
   ATP => Diphosphate + 3,5-Cyclic AMP  (cytoplasm)
   Genes: YALI0B18759g

62. adenosine 3',5'-phosphate 5'-nucleotidohydrolase (R0532), EC 3.1.4.17
   H2O + 3,5-Cyclic AMP => H+ + AMP  (cytoplasm)
   Genes: YALI0A08041g or YALI0E32527g

63. GTP diphosphate-lyase (cyclizing; 3',5'-cyclic-GMP-forming) (R0551), EC 4.6.1.1
   GTP => Diphosphate + 3,5-Cyclic GMP  (cytoplasm)
   Genes: YALI0B18759g

64. Guanosine 3',5'-cyclic phosphate 5'-nucleotidohydrolase (R0533), EC 3.1.4.17
   H2O + 3,5-Cyclic GMP => H+ + GMP  (cytoplasm)
   Genes: YALI0A08041g or YALI0E32527g

65. 1-(5-Phosphoribosyl)-5-amino-4-carboxyimidazole:L-aspartate ligase (ADP-forming) (R0553), EC 6.3.2.6
   ATP + L-Aspartate + 1-(5-Phospho-D-ribosyl)-5-amino-4-imidazolecarboxylate <=> H+ + ADP + Orthophosphate + 1-(5-Phosphoribosyl)-5-amino-4-(N-succinocarboxamide)-imidazole  (cytoplasm)
   Genes: YALI0E33033g

66. NAD+ glycohydrolase (R0902)
   NAD+ + H2O => H+ + Nicotinamide + ADP-ribose  (cytoplasm)

67. ADP-ribose ribophosphohydrolase (R0540), EC 3.6.1.13
   H2O + ADP-ribose => 2 H+ + AMP + D-Ribose 5-phosphate  (cytoplasm)
   Genes: YALI0F26125g

68. GTP diphosphohydrolase;Guanosine 5'-triphosphate pyrophosphohydrolase (R1550)
   H2O + GTP => Diphosphate + GMP  (cytoplasm)

69. APS:ATP adenylyltransferase (R1555), EC 2.7.1.40
   ATP + Adenylyl sulfate => Sulfate + P1,P4-bis(5'-adenosyl)tetraphosphate  (cytoplasm)
   Genes: YALI0F09185g

70. ADP:ATP adenylyltransferase (R1556), EC 2.7.7.53
   ATP + ADP => Orthophosphate + P1,P4-bis(5'-adenosyl)tetraphosphate  (cytoplasm)
   Genes: YALI0F30349g

71. ATP:IDP phosphotransferase (R0515), EC 2.7.4.6
   ATP + IDP <=> ADP + ITP  (cytoplasm)
   Genes: YALI0F09229g

72. ITP phosphohydrolase (R0546), EC 3.6.1.5
   H2O + ITP => H+ + Orthophosphate + IDP  (cytoplasm)
   Genes: YALI0C19712g

73. IDP phosphohydrolase (R0547), EC 3.6.1.5
   H2O + IDP => H+ + Orthophosphate + IMP  (cytoplasm)
   Genes: YALI0C19712g

74. Inosine 5'-triphosphate pyrophosphohydrolase (R1552), EC 3.6.1.19
   H2O + ITP => Diphosphate + IMP  (cytoplasm)
   Genes: YALI0B22924g

Genes: YALI0D21530g, YALI0B03630g, YALI0D03333g, YALI0F31735g, YALI0F09251g, YALI0D03069g, YALI0D24409g, YALI0F30129g, YALI0B15304g, YALI0D05797g, YALI0F23463g, YALI0B00704g, YALI0F26521g, YALI0F09229g, YALI0C16434g, YALI0B00836g, YALI0B13552g, YALI0E32351g, YALI0F25047g, YALI0A08217g, YALI0C19866g, YALI0A08041g, YALI0E32527g, YALI0F22605g, YALI0F23243g, YALI0F06710g, YALI0D18337g, YALI0E25740g, YALI0E11495g, YALI0F26125g, YALI0C19712g, YALI0B23188g, YALI0B17402g, YALI0B18759g, YALI0E02090g, YALI0E02244g, YALI0E33033g, YALI0F21010g, YALI0B16104g, YALI0F30019g, YALI0E28963g, YALI0B22924g, YALI0F09185g, YALI0F30349g